One subsystem of AGORA2 Actinobacillus pleuropneumoniae serovar 13 str N273, a genome-scale metabolic model of Actinobacillus pleuropneumoniae serovar 13 str N273, version 2.01: 39 reactions and 35 genes.

1. R07384
   CMP + 2 H+ + Plasmenylethanolamine ⇌ 1-Alkenyl-2-acylglycerol + CDP-ethanolamine(1-)  (cytosol)
   Genes: APPSER13_RS00125 or WP_005614246.1

2. CDP-glycerol polyglycerophosphate glycerophosphotransferase
   N-Acetyl-beta-D-mannosaminyl-1,4-N-acetyl-D- glucosaminyldiphosphoundecaprenol + 45 CDPglycerol ⇌ 45 CMP + 45 H+ + Prenol-45n teichoic acid  (cytosol)
   Genes: unknown gene and APPSER13_RS08295

3. Ethanolamine ammonia-lyase, EC 4.3.1.7
   Ethanolamine → Acetaldehyde + Ammonium  (cytosol)
   Genes: APPSER13_RS04445 or purB

4. Ethanolamine phosphorylase, EC 4.99.1.-
   Ethanolamine + phosphate → (2-Aminoethyl)phosphonate + Hydrogen peroxide  (cytosol)
   Genes: APPSER13_RS09775

5. glucosamine-1-phosphate N-acetyltransferase, EC 2.3.1.157
   Acetyl-CoA + D-Glucosamine 1-phosphate → N-Acetyl-D-glucosamine 1-phosphate + CoA + H+  (cytosol)
   Genes: 754262.3.650_5_4.peg

6. glutamine synthetase (uaaAgld), EC 6.3.1.2
   ATP + Ammonium + Undecaprenyl-diphospho-N-acetylmuramoyl-(N-acetylglucosamine)-L-alanyl-D-glutamyl-L-lysyl-D-alanyl-D-alanine → ADP + H+ + phosphate + Undecaprenyl-diphospho-N-acetylmuramoyl-(N-acetylglucosamine)-L-alanyl-D-glutaminyl-L-lysyl-D-alanyl-D-alanine  (cytosol)
   Genes: APPSER13_RS10245

7. Hexadecanoyl(palmitoyl)-glycerol-3-phosphate O-acyltransferase
   Glycerol 3-phosphate + fa6coa,Iso-C16:0 CoA Isohexadecanoyl-CoA ⇌ 1-hexadecanoyl-sn-glycerol 3-phosphate + CoA  (cytosol)
   Genes: (plsY or APPSER13_RS05830) or (APPSER13_RS07270 and APPSER13_RS07025)

8. phosphoglucosamine mutase, EC 5.4.2.10
   D-Glucosamine 1-phosphate ⇌ D-Glucosamine 6-phosphate  (cytosol)
   Genes: 754262.3.1533_3.peg or 754262.3.653_3.peg

9. Stearoyl-glycerol-3-phosphate O-acyltransferase
   Glycerol 3-phosphate + Stearoyl-CoA (n-C18:0CoA) → 1-octadecanoyl-sn-glycerol 3-phosphate + CoA  (cytosol)
   Genes: (APPSER13_RS05830 or plsY) or (APPSER13_RS07025 and APPSER13_RS07270)

10. Tetradecanoyl-CoA(myristoyl)-glycerol-3-phosphate O-acyltransferase
   Glycerol 3-phosphate + Tetradecanoyl-CoA (n-C14:0CoA) ⇌ 1-tetradecanoyl-sn-glycerol 3-phosphate + CoA  (cytosol)
   Genes: (plsY or APPSER13_RS05830) or (APPSER13_RS07025 and APPSER13_RS07270)

11. dTDP-4-amino-4,6-dideoxy-D-glucose transaminase, EC 2.6.1.59
   dTDP-4-dehydro-6-deoxy-alpha-D-glucose(2-) + L-glutamate → 2-Oxoglutarate + dTDP-4-amino-4,6-dideoxy-D-galactose  (cytosol)
   Genes: APPSER13_RS08150

12. dTDP-4-amino-4,6-dideoxy-D-glucose acetyltransferase, EC 2.3.1.210
   Acetyl-CoA + dTDP-4-amino-4,6-dideoxy-D-galactose → CoA + dTDP-4-acetamido-4,6-dideoxy-D-galactose + H+  (cytosol)
   Genes: APPSER13_RS08155

13. DTDP-4-Dehydrorhamnose 3, 5-Epimerase, EC 5.1.3.13
   dTDP-4-dehydro-6-deoxy-alpha-D-glucose(2-) → dTDP-4-dehydro-6-deoxy-L-mannose(2-)  (cytosol)
   Genes: WP_005605355.1 or APPSER13_RS07685

14. myristoyl-lipoteichoic acid synthesis (n=24), linked, N-acetylglucosamine substituted, EC 2.7.8.-
   Myristoyllipoteichoic acid (n=24), linked, unsubstituted + 24 UDP-N-acetyl-alpha-D-glucosamine(2-) ⇌ 24 H+ + Myristoyllipoteichoic acid (n=24), linked, N-acetyl-D-glucosamine + 24 UDP  (cytosol)
   Genes: APPSER13_RS08175

15. palmitoyl-lipoteichoic acid synthesis (n=24), linked, N-acetylglucosamine substituted, EC 2.7.8.-
   Palmitoyllipoteichoic acid (n=24), linked, unsubstituted + 24 UDP-N-acetyl-alpha-D-glucosamine(2-) ⇌ 24 H+ + Palmitoyllipoteichoic acid (n=24), linked, N-acetyl-D-glucosamine + 24 UDP  (cytosol)
   Genes: APPSER13_RS08175

16. stearoyl-lipoteichoic acid synthesis (n=24), linked, N-acetylglucosamine substituted, EC 2.7.8.-
   Stearoyllipoteichoic acid (n=24), linked, unsubstituted + 24 UDP-N-acetyl-alpha-D-glucosamine(2-) ⇌ 24 H+ + Stearoyllipoteichoic acid (n=24), linked, N-acetyl-D-glucosamine + 24 UDP  (cytosol)
   Genes: APPSER13_RS08175

17. anteisopentadecanoyl-lipoteichoic acid synthesis (n=24), linked, N-acetylglucosamine substituted, EC 2.7.8.-
   Anteisopentadecanoyllipoteichoic acid (n=24), linked, unsubstituted + 24 UDP-N-acetyl-alpha-D-glucosamine(2-) ⇌ Anteisopentadecanoyllipoteichoic acid (n=24), linked, N-acetyl-D-glucosamine + 24 H+ + 24 UDP  (cytosol)
   Genes: APPSER13_RS08175

18. anteisoheptadecanoyl-lipoteichoic acid synthesis (n=24), linked, N-acetylglucosamine substituted, EC 2.7.8.-
   Anteisoheptadecanoyllipoteichoic acid (n=24), linked, unsubstituted + 24 UDP-N-acetyl-alpha-D-glucosamine(2-) ⇌ Anteisoheptadecanoyllipoteichoic acid (n=24), linked, N-acetyl-D-glucosamine + 24 H+ + 24 UDP  (cytosol)
   Genes: APPSER13_RS08175

19. isotetradecanoyl-lipoteichoic acid synthesis (n=24), linked, N-acetylglucosamine substituted, EC 2.7.8.-
   Isotetradecanoyllipoteichoic acid (n=24), linked, unsubstituted + 24 UDP-N-acetyl-alpha-D-glucosamine(2-) ⇌ 24 H+ + Isotetradecanoyllipoteichoic acid (n=24), linked, N-acetyl-D-glucosamine + 24 UDP  (cytosol)
   Genes: APPSER13_RS08175

20. isopentadecanoyl-lipoteichoic acid synthesis (n=24), linked, N-acetylglucosamine substituted, EC 2.7.8.-
   Isopentadecanoyllipoteichoic acid (n=24), linked, unsubstituted + 24 UDP-N-acetyl-alpha-D-glucosamine(2-) ⇌ 24 H+ + Isopentadecanoyllipoteichoic acid (n=24), linked, N-acetyl-D-glucosamine + 24 UDP  (cytosol)
   Genes: APPSER13_RS08175

21. isohexadecanoyl-lipoteichoic acid synthesis (n=24), linked, N-acetylglucosamine substituted, EC 2.7.8.-
   Isohexadecanoyllipoteichoic acid (n=24), linked, unsubstituted + 24 UDP-N-acetyl-alpha-D-glucosamine(2-) ⇌ 24 H+ + Isohexadecanoyllipoteichoic acid (n=24), linked, N-acetyl-D-glucosamine + 24 UDP  (cytosol)
   Genes: APPSER13_RS08175

22. isoheptadecanoyl-lipoteichoic acid synthesis (n=24), linked, N-acetylglucosamine substituted, EC 2.7.8.-
   Isoheptadecanoyllipoteichoic acid (n=24), linked, unsubstituted + 24 UDP-N-acetyl-alpha-D-glucosamine(2-) ⇌ 24 H+ + Isoheptadecanoyllipoteichoic acid (n=24), linked, N-acetyl-D-glucosamine + 24 UDP  (cytosol)
   Genes: APPSER13_RS08175

23. UDP-N-acetylenolpyruvoylglucosamine reductase, EC 1.1.1.158
   H+ + NADPH + UDP-N-acetyl-3-O-(1-carboxyvinyl)-D-glucosamine → NADP+ + UDP-N-acetylmuramate  (cytosol)
   Genes: APPSER13_RS09810 or WP_005619056.1

24. UDP-N-acetylmuramoyl-L-alanine synthetase, EC 6.3.2.8
   L-alanine + ATP + UDP-N-acetylmuramate → ADP + H+ + phosphate + UDP-N-acetylmuramoyl-L-alanine  (cytosol)
   Genes: APPSER13_RS00145 or (bioD or WP_005604607.1)

25. UDP-N-acetylmuramoyl-L-alanyl-D-glutamate synthetase, EC 6.3.2.9
   ATP + D-Glutamate + UDP-N-acetylmuramoyl-L-alanine → ADP + H+ + phosphate + UDP-N-acetylmuramoyl-L-alanyl-D-glutamate  (cytosol)
   Genes: WP_005616509.1 or APPSER13_RS00130

26. UDP-N-acetylmuramoyl-L-alanyl-D-glutamate:L-lysine ligase
   ATP + L-lysine + UDP-N-acetylmuramoyl-L-alanyl-D-glutamate ⇌ ADP + H+ + phosphate + UDP-N-acetylmuramoyl-L-alanyl-alpha-D-glutamyl-L-lysine  (cytosol)
   Genes: WP_005606822.1 or APPSER13_RS00605

27. UDP-N-acetylmuramoyl-L-alanyl-D-glutamyl-meso-2,6-diaminopimelate synthetase, EC 6.3.2.13
   meso-2,6-Diaminoheptanedioate + ATP + UDP-N-acetylmuramoyl-L-alanyl-D-glutamate → ADP + H+ + phosphate + UDP-N-acetylmuramoyl-L-alanyl-D-gamma-glutamyl-meso-2,6-diaminopimelate  (cytosol)

28. UDP-N-acetylmuramoyl-L-alanyl-D-glutamyl-meso-2,6-diaminopimeloyl-D-alanyl-D-alanine synthetase, EC 6.3.2.15
   D-Alanyl-D-alanine + ATP + UDP-N-acetylmuramoyl-L-alanyl-D-gamma-glutamyl-meso-2,6-diaminopimelate → ADP + H+ + phosphate + UDP-N-acetylmuramoyl-L-alanyl-D-glutamyl-meso-2,6-diaminopimeloyl-D-alanyl-D-alanine  (cytosol)

29. phospho-N-acetylmuramoyl-pentapeptide-transferase (meso-2,6-diaminopimelate), EC 2.7.8.13
   Undecaprenyl phosphate + UDP-N-acetylmuramoyl-L-alanyl-D-glutamyl-meso-2,6-diaminopimeloyl-D-alanyl-D-alanine → Undecaprenyl-diphospho-N-acetylmuramoyl-L-alanyl-D-glutamyl-meso-2,6-diaminopimeloyl-D-alanyl-D-alanine + UMP  (cytosol)
   Genes: WP_005614246.1 or APPSER13_RS00125

30. UDP-N-acetylglucosamine-N-acetylmuramyl-(pentapeptide)pyrophosphoryl-undecaprenol N-acetylglucosamine transferase, EC 2.4.1.227
   UDP-N-acetyl-alpha-D-glucosamine(2-) + Undecaprenyl-diphospho-N-acetylmuramoyl-L-alanyl-D-glutamyl-meso-2,6-diaminopimeloyl-D-alanyl-D-alanine → H+ + Undecaprenyl-diphospho-N-acetylmuramoyl-(N-acetylglucosamine)-L-ala-D-glu-meso-2,6-diaminopimeloyl-D-ala-D-ala + UDP  (cytosol)
   Genes: WP_005618675.1 or APPSER13_RS00140

31. glutamine synthetase (uaagmda), EC 6.3.1.2
   ATP + Ammonium + Undecaprenyl-diphospho-N-acetylmuramoyl-(N-acetylglucosamine)-L-ala-D-glu-meso-2,6-diaminopimeloyl-D-ala-D-ala → ADP + H+ + phosphate + Undecaprenyl-diphospho-N-acetylmuramoyl-(N-acetylglucosamine)-L-alanyl-D-glutaminyl-meso-2,6-diaminopimeloyl-D-alanyl-D-alanine  (cytosol)
   Genes: APPSER13_RS10245

32. Peptidoglycan subunit synthesis
   Peptidoglycan polymer (n-1 subunits) + H+ + Undecaprenyl-diphospho-N-acetylmuramoyl-(N-acetylglucosamine)-L-ala-D-glu-meso-2,6-diaminopimeloyl-D-ala-D-ala → Peptidoglycan polymer (n subunits) + CO2 + Undecaprenyl diphosphate  (cytosol)
   Genes: APPSER13_RS09645 or APPSER13_RS01040

33. undecaprenyl-diphosphatase, EC 3.6.1.27
   H2O + Undecaprenyl diphosphate → H+ + phosphate + Undecaprenyl phosphate  (cytosol)

34. UDP-N-acetylglucosamine:undecaprenylphosphate N-acetylglucosamine -1-phosphate transferase, EC 2.7.8.33
   UDP-N-acetyl-alpha-D-glucosamine(2-) + Undecaprenyl phosphate → UMP + Undecaprenyl diphospho N-acetyl-glucosamine  (cytosol)
   Genes: APPSER13_RS08175

35. phospho-N-acetylmuramoyl-pentapeptide-transferase (gamma-glutamate), EC 2.7.8.13
   UDP-N-acetylmuramoyl-L-alanyl-gamma-D-glutamyl-L-lysyl-D-alanyl-D-alanine + Undecaprenyl phosphate → Undecaprenyl-diphospho-N-acetylmuramoyl-L-alanyl-gamma-D-glutamyl-L-lysyl-D-alanyl-D-alanine + UMP  (cytosol)
   Genes: WP_005614246.1 or APPSER13_RS00125

36. UDP-N-acetylglucosamine-N-acetylmuramyl-(pentapeptide)pyrophosphoryl-undecaprenol N-acetylglucosamine transferase, EC 2.4.1.227
   Undecaprenyl-diphospho-N-acetylmuramoyl-L-alanyl-gamma-D-glutamyl-L-lysyl-D-alanyl-D-alanine + UDP-N-acetyl-alpha-D-glucosamine(2-) → H+ + Undecaprenyl-diphospho-N-acetylmuramoyl-(N-acetylglucosamine)-L-alanyl-gamma-D-glutamyl-L-lysyl-D-alanyl-D-alanine + UDP  (cytosol)
   Genes: APPSER13_RS00140 or WP_005618675.1

37. glutamine synthetase (uaaGgla), EC 6.3.1.2
   ATP + Ammonium + Undecaprenyl-diphospho-N-acetylmuramoyl-(N-acetylglucosamine)-L-alanyl-gamma-D-glutamyl-L-lysyl-D-alanyl-D-alanine → ADP + H+ + phosphate + Undecaprenyl-diphospho-N-acetylmuramoyl-(N-acetylglucosamine)-L-alanyl-D-isoglutaminyl-L-lysyl-D-alanyl-D-alanine  (cytosol)
   Genes: APPSER13_RS10245

38. Undecaprenyl diphosphate synthase, EC 2.5.1.31
   Farnesyl diphosphate + 8 Isopentenyl diphosphate → 8 Diphosphate + Undecaprenyl diphosphate  (cytosol)
   Genes: APPSER13_RS02145

39. URFGTT, EC 2.1.1.-
   2-Octaprenyl-6-methoxy-1,4-benzoquinone + S-Adenosyl-L-methionine → 2-Octaprenyl-3-methyl-6-methoxy-1,4-benzoquinone + S-Adenosyl-L-homocysteine + H+  (cytosol)
   Genes: 754262.3.2082_13.peg or 754262.3.844_13.peg

Subsystem: Cell wall biosynthesis